One subsystem of model_spneumoniaeR6 (BioSystemsUM/biomeneco), a genome-scale metabolic model of an organism or community that the file does not name: 21 reactions and 25 genes.

1. alpha-D-Glucose<=>beta-D-Glucose, EC 5.1.3.3
   alpha-D-Glucose <=> beta-D-Glucose  (inlasmic)
   Genes: galM [spr0065]

2. ATP+beta-D-Glucose=>ADP+beta-D-Glucose6-phosphate, EC 2.7.1.1, 2.7.1.2
   ATP + beta-D-Glucose => beta-D-Glucose 6-phosphate + ADP  (inlasmic)
   Genes: glcK [spr0584]

3. beta-D-Glucose6-phosphate<=>beta-D-Fructose6-phosphate, EC 5.3.1.9
   beta-D-Glucose 6-phosphate <=> beta-D-Fructose 6-phosphate  (inlasmic)
   Genes: pgi [spr1882]

4. ATP+beta-D-Fructose6-phosphate=>ADP+beta-D-Fructose1,6-bisphosphate, EC 2.7.1.11
   beta-D-Fructose 6-phosphate + ATP => ADP + beta-D-Fructose 1,6-bisphosphate  (inlasmic)
   Genes: pfkA [spr0796] or fruB [spr0779] or lacC [spr1074]

5. beta-D-Fructose1,6-bisphosphate<=>Glyceronephosphate+D-Glyceraldehyde3-phosphate, EC 4.1.2.13
   beta-D-Fructose 1,6-bisphosphate <=> D-Glyceraldehyde 3-phosphate + Glycerone phosphate  (inlasmic)
   Genes: fba [spr0530]

6. D-Glyceraldehyde3-phosphate<=>Glyceronephosphate, EC 5.3.1.1
   D-Glyceraldehyde 3-phosphate <=> Glycerone phosphate  (inlasmic)
   Genes: tpiA [spr1432]

7. D-Glyceraldehyde3-phosphate+Orthophosphate+NAD+=>3-Phospho-D-glyceroylphosphate+NADH+H+, EC 1.2.1.12, 1.2.1.59
   D-Glyceraldehyde 3-phosphate + Orthophosphate + NAD+ => NADH + H+ + 3-Phospho-D-glyceroyl phosphate  (inlasmic)
   Genes: gapA [spr1825]

8. ADP+3-Phospho-D-glyceroylphosphate<=>ATP+3-Phospho-D-glycerate, EC 2.7.2.3
   3-Phospho-D-glyceroyl phosphate + ADP <=> ATP + 3-Phospho-D-glycerate  (inlasmic)
   Genes: pgk [spr0441]

9. 2-Phospho-D-glycerate<=>3-Phospho-D-glycerate, EC 5.4.2.1
   2-Phospho-D-glycerate <=> 3-Phospho-D-glycerate  (inlasmic)
   Genes: gpmB [spr0219] or gpmB [spr0887] or gpmA [spr1499]

10. D-Glyceraldehyde3-phosphate+NADP++H2O=>3-Phospho-D-glycerate+NADPH+H+, EC 1.2.1.9
   H2O + D-Glyceraldehyde 3-phosphate + NADP+ => H+ + 3-Phospho-D-glycerate + NADPH  (inlasmic)
   Genes: gapN [spr1028]

11. alpha-D-Glucose6-phosphate<=>beta-D-Fructose6-phosphate, EC 5.3.1.9
   alpha-D-Glucose 6-phosphate <=> beta-D-Fructose 6-phosphate  (inlasmic)
   Genes: pgi [spr1882]

12. alpha-D-Glucose6-phosphate<=>beta-D-Glucose6-phosphate, EC 5.1.3.15, 5.3.1.9
   alpha-D-Glucose 6-phosphate <=> beta-D-Glucose 6-phosphate  (inlasmic)
   Genes: pgi [spr1882]

13. Acetyl-CoA+EnzymeN6-(dihydrolipoyl)lysine<=>CoA+[Dihydrolipoyllysine-residueacetyltransferase]S-acetyldihydrolipoyllysine, EC 2.3.1.12
   Enzyme N6-(dihydrolipoyl)lysine + Acetyl-CoA <=> CoA + [Dihydrolipoyllysine-residue acetyltransferase] S-acetyldihydrolipoyllysine  (inlasmic)
   Genes: acoC [spr1049]

14. ATP+alpha-D-Glucose=>ADP+alpha-D-Glucose6-phosphate, EC 2.7.1.1, 2.7.1.2
   alpha-D-Glucose + ATP => alpha-D-Glucose 6-phosphate + ADP  (inlasmic)
   Genes: glcK [spr0584]

15. D-Glucose1-phosphate<=>alpha-D-Glucose6-phosphate, EC 5.4.2.2
   D-Glucose 1-phosphate <=> alpha-D-Glucose 6-phosphate  (inlasmic)
   Genes: pgm [spr1351]

16. Pyruvate+NADH+H+=>(S)-Lactate+NAD+, EC 1.1.1.27
   NADH + H+ + Pyruvate => (S)-Lactate + NAD+  (inlasmic)
   Genes: ldh [spr1100]

17. 2-Phospho-D-glycerate<=>Phosphoenolpyruvate+H2O, EC 4.2.1.11
   2-Phospho-D-glycerate <=> H2O + Phosphoenolpyruvate  (inlasmic)
   Genes: eno [spr1036]

18. EnzymeN6-(dihydrolipoyl)lysine+NAD+<=>EnzymeN6-(lipoyl)lysine+NADH+H+, EC 1.8.1.4
   Enzyme N6-(dihydrolipoyl)lysine + NAD+ <=> NADH + H+ + Enzyme N6-(lipoyl)lysine  (inlasmic)
   Genes: acoL [spr1048]

19. 2-(alpha-Hydroxyethyl)thiaminediphosphate+EnzymeN6-(lipoyl)lysine=>[Dihydrolipoyllysine-residueacetyltransferase]S-acetyldihydrolipoyllysine+Thiamindiphosphate, EC 1.2.4.1
   2-(alpha-Hydroxyethyl)thiamine diphosphate + Enzyme N6-(lipoyl)lysine => Thiamin diphosphate + [Dihydrolipoyllysine-residue acetyltransferase] S-acetyldihydrolipoyllysine  (inlasmic)

20. Pyruvate+Thiamindiphosphate=>2-(alpha-Hydroxyethyl)thiaminediphosphate+CO2, EC 1.2.4.1, 2.2.1.6, 4.1.1.1
   Thiamin diphosphate + Pyruvate => 2-(alpha-Hydroxyethyl)thiamine diphosphate + CO2  (inlasmic)
   Genes: ilvH [spr0402] or ilvB [spr0401]

21. Ethanol+NAD+<=>Acetaldehyde+NADH+H+, EC 1.1.1.1, 1.1.1.71
   Ethanol + NAD+ <=> NADH + H+ + Acetaldehyde  (inlasmic)
   Genes: adh [spr1866] or adh2 [spr1963] or adhP [spr0262] or adhE [spr1837] or adhB [spr1670]

Subsystem: Glycolysis / Gluconeogenesis